Lysine metabolism in Helicobacter pylori Hp H 11
Subsystem of AGORA2 Helicobacter pylori Hp H 11, a genome-scale metabolic model of Helicobacter pylori Hp H 11, version 2.01. It holds 13 reactions and 17 genes.
Reactions are grouped by the subsystem they have in other AGORA2 strains.

- N2-Acetyl-L-aminoadipyl-delta-phosphate + Nicotinamide adenine dinucleotide phosphate - reduced => N2-Acetyl-L-aminoadipate semialdehyde + Nicotinamide adenine dinucleotide phosphate + hydrogenphosphate in the cytoplasm. Lysine biosynthesis AAA pathway 2/AcetylCoA to Lysine, encoded by AYS41_RS06830 or WP_000860952.1. MetaNetX MNXR22677.
- Water + Lysopine + Nicotinamide adenine dinucleotide phosphate <=> proton + L-lysine + Nicotinamide adenine dinucleotide phosphate - reduced + Pyruvate in the cytoplasm. N2-(D-1-carboxylethyl)-L-lysine:NADP+ oxidoreductase (L-lysine-forming), encoded by AYS41_RS06670 or WP_000404546.1.
- proton + L-lysine => 1,5-Diaminopentane + Carbon dioxide in the cytoplasm. lysine decarboxylase (EC 4.1.1.18), encoded by AYS41_RS03190 or WP_001158551.1. MetaNetX MNXR3346.
- L-Aspartate 4-semialdehyde + Pyruvate <=> 4-hydroxy-tetrahydrodipicolinate + Water + proton in the cytoplasm. 4-hydroxy-tetrahydrodipicolinate synthase, encoded by 992064.3.1221.peg.
- 4-hydroxy-tetrahydrodipicolinate + proton + Nicotinamide adenine dinucleotide - reduced <=> Water + Nicotinamide adenine dinucleotide + 2,3,4,5-Tetrahydrodipicolinate in the cytoplasm. 4-hydroxy-tetrahydrodipicolinate reductase, encoded by 992064.3.696.peg.
- Water + Succinyl-CoA + 2,3,4,5-Tetrahydrodipicolinate => Coenzyme A + N-Succinyl-2-L-amino-6-oxoheptanedioate in the cytoplasm. tetrahydrodipicolinate succinylase (EC 2.3.1.117), encoded by 992064.3.819.peg. MetaNetX MNXR5036.
- 2-Oxoglutarate + N-Succinyl-LL-2,6-diaminoheptanedioate <=> L-glutamate + N-Succinyl-2-L-amino-6-oxoheptanedioate in the cytoplasm. succinyldiaminopimelate transaminase (EC 2.6.1.17), encoded by 992064.3.817_9.peg. MetaNetX MNXR32377.
- Water + Nicotinamide adenine dinucleotide + L-saccharopinate(1-) <=> L-allysine + L-glutamate + proton + Nicotinamide adenine dinucleotide - reduced in the cytoplasm. N6-(L-1,3-Dicarboxypropyl)-L-lysine:NAD+ oxidoreductase, encoded by WP_025445644.1. MetaNetX MNXR70279.
- Water + N6-Acetyl-LL-2,6-diaminoheptanedioate <=> LL-2,6-Diaminoheptanedioate + Acetate in the cytoplasm. N-acetyl-L,L-diaminopimelate deacetylase (EC 3.5.1.47), encoded by 992064.3.754_17.peg. MetaNetX MNXR6536.
- LL-2,6-Diaminoheptanedioate <=> meso-2,6-Diaminoheptanedioate in the cytoplasm. diaminopimelate epimerase (EC 5.1.1.7), encoded by WP_000232420.1 or AYS41_RS03645. MetaNetX MNXR1432.
- meso-2,6-Diaminoheptanedioate + proton => Carbon dioxide + L-lysine in the cytoplasm. diaminopimelate decarboxylase (EC 4.1.1.20), encoded by 992064.3.1225_21.peg. MetaNetX MNXR1430.
- Water + N-Succinyl-LL-2,6-diaminoheptanedioate => LL-2,6-Diaminoheptanedioate + Succinate in the cytoplasm. succinyl-diaminopimelate desuccinylase (EC 3.5.1.18), encoded by 992064.3.455.peg. MetaNetX MNXR4792.
- 2-oxoadipate(2-) + Nicotinamide adenine dinucleotide + Ammonium <=> 2-aminomuconate(2-) + Water + proton + Nicotinamide adenine dinucleotide - reduced in the cytoplasm. rxn01421, encoded by WP_001169342.1.

Genes: 992064.3.696.peg, 992064.3.1221.peg, AYS41_RS06830, WP_000860952.1, AYS41_RS06670, WP_000404546.1, 992064.3.754_17.peg, 992064.3.1225_21.peg, WP_000232420.1, AYS41_RS03645, AYS41_RS03190, WP_001158551.1, WP_025445644.1, 992064.3.455.peg, 992064.3.817_9.peg, 992064.3.819.peg, WP_001169342.1